One subsystem of 1150298.2426 (emmamglass/ProbioticsAndWomensHealth), a genome-scale metabolic model of Fusicatenibacter saccharivorans: 10 reactions.
The model file names no subsystems; reactions are grouped by the subsystem or pathway that their identifiers have in BiGG, VMH, KEGG or MetaCyc, so a group may be only a fragment of its pathway.

reaction | equation | compartment | EC | gene rule | PMID
Cytidine aminohydrolase | H2O + H+ + Cytidine ⇌ NH3 + Uridine | cytosol | 3.5.4.5 | - | -
GTP:uridine 5'-phosphotransferase | Uridine + GTP ⇌ UMP + GDP + H+ | cytosol | 2.7.1.48 | - | -
ATP:cytidine 5'-phosphotransferase | ATP + Cytidine ⇌ ADP + CMP + H+ | cytosol | 2.7.1.-, 2.7.1.213, 2.7.1.48 | - | -
Atp:Dcmp Phosphotransferase | dCMP + ATP + H+ ⇌ dCDP + ADP | cytosol | 2.7.4.14, 2.7.4.25 | - | -
Atp:Dcdp Phosphotransferase | ATP + dCDP ⇌ ADP + dCTP | cytosol | 2.7.4.6 | - | -
ATP:deoxyuridine 5'-phosphotransferase | ATP + Deoxyuridine ⇌ ADP + H+ + dUMP | cytosol | 2.7.1.21 | - | -
RXN-8850 | 5-10-Methylenetetrahydrofolate + dUMP + NADPH + H+ ⇌ NADP + Tetrahydrofolate + dTMP | cytosol | 2.1.1.148 | - | -
ATP:dTMP phosphotransferase | dTMP + ATP + H+ ⇌ ADP + dTDP | cytosol | 2.7.4.12, 2.7.4.13, 2.7.4.9 | - | -
Atp:Dtdp Phosphotransferase | dTDP + ATP ⇌ TTP + ADP | cytosol | 2.7.4.6 | - | -
dCMP aminohydrolase | dCMP + H2O + H+ ⇌ dUMP + NH3 | cytosol | 3.5.4.12 | - | -

Subsystem: Pyrimidine metabolism